Arginine and proline metabolism in an organism or community that the file does not name
Subsystem of iMF721 4 April 2014 (combogenomics/PhTAC125_metabolic_reconstruction), a genome-scale metabolic model of an organism or community that the file does not name. It holds 28 reactions and 28 genes.
The model file names no subsystems; reactions are grouped by the subsystem or pathway that their identifiers have in BiGG, VMH, KEGG or MetaCyc, so a group may be only a fragment of its pathway.

1. L-Arginine carboxy-lyase (rxn00405), EC 4.1.1.19
   L-Arginine + H+ -> CO2 + Agmatine  (cytosol)
   Genes: (PSHAa2846) or (PSHAa1075)

2. Agmatine iminohydrolase (rxn01029), EC 3.5.3.12
   H2O + Agmatine -> NH3 + N-Carbamoylputrescine  (cytosol)
   Genes: PSHAa1834

3. N-Carbamoylputrescine amidohydrolase (rxn00853), EC 3.5.1.53
   H2O + 2 H+ + N-Carbamoylputrescine -> CO2 + NH3 + Putrescine  (cytosol)
   Genes: PSHAa1835

4. Agmatine amidinohydrolase (rxn00858), EC 3.5.3.11
   H2O + Agmatine <-> Urea + Putrescine  (cytosol)
   Genes: PSHAb0317

5. Urea:carbon-dioxide ligase (ADP-forming) (rxn00560), EC 6.3.4.6
   ATP + Urea + H2CO3 <-> ADP + Phosphate + H+ + Allophanate  (cytosol)
   Genes: PSHAa1451

6. Urea-1-carboxylate amidohydrolase (rxn00002), EC 3.5.1.54
   H2O + 3 H+ + Allophanate -> 2 CO2 + 2 NH3  (cytosol)
   Genes: PSHAa1442 and PSHAa1443

7. N2-Acetyl-L-ornithine:2-oxoglutarate aminotransferase (rxn01637), EC 2.6.1.11
   2-Oxoglutarate + N-Acetylornithine <-> L-Glutamate + 2-Acetamido-5-oxopentanoate  (cytosol)
   Genes: (PSHAa0194) or (PSHAb0428)

8. ATP:L-glutamate 5-phosphotransferase (rxn00179), EC 2.7.2.11
   ATP + L-Glutamate + H+ -> ADP + L-Glutamyl 5-phosphate  (cytosol)
   Genes: (PSHAa0633) or (PSHAa0279)

9. L-Glutamate-5-semialdehyde:NADP+ 5-oxidoreductase (phosphorylationg) (rxn02373), EC 1.2.1.41
   NADP + Phosphate + L-Glutamate5-semialdehyde <-> NADPH + L-Glutamyl 5-phosphate  (cytosol)
   Genes: PSHAa0280

10. N2-succinyl-L-ornithine:2-oxoglutarate 5-aminotransferase (rxn02944), EC 2.6.1.81
   2-Oxoglutarate + N2-Succinyl-L-ornithine <-> L-Glutamate + N-Succinyl-L-glutamate 5-semialdehyde  (cytosol)
   Genes: (PSHAa0194) or (PSHAb0428)

11. L-Glutamate 5-semialdehyde:NAD+ oxidoreductase (rxn00183), EC 1.5.1.12
   H2O + NAD + L-Glutamate5-semialdehyde <-> NADH + L-Glutamate + 2 H+  (cytosol)
   Genes: PSHAa2264

12. Acetyl-CoA:L-glutamate N-acetyltransferase (rxn00192), EC 2.3.1.1
   Acetyl-CoA + L-Glutamate -> CoA + H+ + N-Acetyl-L-glutamate  (cytosol)
   Genes: PSHAa2287

13. ATP:N-acetyl-L-glutamate 5-phosphotransferase (rxn01917), EC 2.7.2.8
   ATP + H+ + N-Acetyl-L-glutamate <-> ADP + n-acetylglutamyl-phosphate  (cytosol)
   Genes: PSHAa2290

14. N-Acetyl-L-glutamate-5-semialdehyde:NADP+ 5-oxidoreductase (rxn02465), EC 1.2.1.38
   NADP + Phosphate + 2-Acetamido-5-oxopentanoate <-> NADPH + n-acetylglutamyl-phosphate  (cytosol)
   Genes: PSHAa2291

15. N-succinyl-L-glutamate amidohydrolase (rxn00291), EC 3.5.1.96
   H2O + N-Succinyl-L-glutamate <-> L-Glutamate + Succinate  (cytosol)
   Genes: PSHAa1633

16. N-succinyl-L-glutamate 5-semialdehyde:NAD+ oxidoreductase (rxn03422), EC 1.2.1.71
   H2O + NAD + N-Succinyl-L-glutamate 5-semialdehyde <-> NADH + 2 H+ + N-Succinyl-L-glutamate  (cytosol)
   Genes: (PSHAa0196) or (PSHAb0426)

17. 4-Aminobutyraldehyde:NAD+ oxidoreductase (rxn01459), EC 1.2.1.3
   H2O + NADP + 4-Aminobutanal <-> NADPH + 2 H+ + GABA  (cytosol)
   Genes: PSHAb0219

18. 4-aminobutanal:NAD+ 1-oxidoreductase (rxn01851), EC 1.2.1.3
   H2O + NAD + 4-Aminobutanal <-> NADH + 2 H+ + GABA  (cytosol)
   Genes: PSHAb0219

19. L-glutamate 5-semialdehyde dehydratase (spontaneous) (rxn02374)
   L-Glutamate5-semialdehyde -> H2O + H+ + 1-Pyrroline-5-carboxylate  (cytosol)
   Genes: none (spontaneous)

20. L-Proline:NAD+ 5-oxidoreductase (rxn00929), EC 1.5.1.2
   NAD + L-Proline <-> NADH + H+ + 1-Pyrroline-5-carboxylate  (cytosol)
   Genes: PSHAa2605

21. Proline dehydrogenase (rxn09188), EC 1.5.99.8
   FAD + L-Proline <-> FADH2 + 1-Pyrroline-5-carboxylate  (cytosol)
   Genes: PSHAa2264

22. L-Proline:NADP+ 5-oxidoreductase (rxn00931), EC 1.5.1.2
   NADP + L-Proline <-> NADPH + H+ + 1-Pyrroline-5-carboxylate  (cytosol)
   Genes: PSHAa2605

23. succinyl-CoA:L-arginine N2-succinyltransferase (rxn00601), EC 2.3.1.109
   L-Arginine + Succinyl-CoA -> CoA + H+ + N2-Succinyl-L-arginine  (cytosol)
   Genes: (PSHAa0195) or (PSHAb0427)

24. N2-succinyl-L-arginine iminohydrolase (decarboxylating) (rxn02927), EC 3.5.3.23
   2 H2O + 2 H+ + N2-Succinyl-L-arginine -> CO2 + 2 NH3 + N2-Succinyl-L-ornithine  (cytosol)
   Genes: PSHAb0177

25. N2-Acetyl-L-ornithine amidohydrolase (rxn00469), EC 3.5.1.16
   H2O + N-Acetylornithine <-> Acetate + Ornithine  (cytosol)
   Genes: PSHAa2292

26. Carbamoyl-phosphate:L-ornithine carbamoyltransferase (rxn01019), EC 2.1.3.3
   Ornithine + Carbamoylphosphate <-> Phosphate + 2 H+ + Citrulline  (cytosol)
   Genes: PSHAa2289

27. L-Ornithine ammonia-lyase(cyclizing) (rxn00471), EC 4.3.1.12
   Ornithine -> NH3 + H+ + L-Proline  (cytosol)
   Genes: PSHAb0543

28. trans-4-Hydroxy-L-proline:NAD+ oxidoreductase (rxn02359), EC 1.5.1.12
   FAD + trans-4-Hydroxy-L-proline <-> FADH2 + 3-Hydroxy-L-1-pyrroline-5-carboxylate  (cytosol)
   Genes: PSHAa2264